One subsystem of 818.0 (lanl/friendlyNets), a genome-scale metabolic model of Bacteroides thetaiotaomicron: 10 reactions and 15 genes.
The model file names no subsystems; reactions are grouped by the subsystem or pathway that their identifiers have in BiGG, VMH, KEGG or MetaCyc, so a group may be only a fragment of its pathway.

1. ATP:D-tagatose-6-phosphate 1-phosphotransferase, EC 2.7.1.11, 2.7.1.144, 2.7.1.56
   D-Tagatose 6-phosphate + ATP => D-Tagatose 1,6-biphosphate + ADP + H+  (cytosol)
   Genes: WP_074857696.1 or pfkA [WP_008761048.1] or WP_004308113.1

2. UDPglucose 4-epimerase, EC 5.1.3.2
   UDP-glucose <=> UDP-galactose  (cytosol)
   Genes: galE [WP_011107362.1]

3. Protein-N(pai)-phosphohistidine:sugar N(pai)-phosphotransferase, EC 2.7.1.69
   Dulcose + Protein N-pros-phosphohistidine <=> Protein histidine + Galactitol 1-phosphate  (cytosol)
   Genes: FE838_RS10040 [WP_011109102.1]

4. N-Acetyl-D-galactosamine 6-phosphate amidohydrolase, EC 3.5.1.25
   N-Acetyl-D-galactosamine 6-phosphate + H2O <=> D-Galactosamine 6-phosphate + Acetate  (cytosol)
   Genes: WP_117980048.1 or WP_048696318.1 or WP_055218154.1

5. a-galactosidase (stachyose), EC 3.2.1.22
   Stachyose + H2O => Galactose + Melitose  (cytosol)
   Genes: FE838_RS10285 [WP_055229316.1] or WP_264434605.1 or WP_008761722.1 or WP_055229252.1 or WP_055229090.1

6. melibiose galactohydrolase, EC 3.2.1.22
   Melibiose + H2O <=> D-Glucose + Galactose  (cytosol)
   Genes: FE838_RS10285 [WP_055229316.1] or WP_264434605.1 or WP_008761722.1 or WP_055229252.1 or WP_055229090.1

7. ATP:D-galactose 1-phosphotransferase, EC 2.7.1.6
   ATP + Galactose => D-Galactose 1-phosphate + ADP + H+  (cytosol)
   Genes: WP_008760656.1

8. Raffinose galactohydrolase, EC 3.2.1.22
   Melitose + H2O => Sucrose + Galactose  (cytosol)
   Genes: FE838_RS10285 [WP_055229316.1] or WP_264434605.1 or WP_008761722.1 or WP_055229252.1 or WP_055229090.1

9. sucrose glucohydrolase, EC 3.2.1.10, 3.2.1.20, 3.2.1.48
   Sucrose + H2O => D-Glucose + D-Fructose  (cytosol)
   Genes: WP_048698303.1

10. rxn03838, EC 3.2.1.22
   Manninotriose + H2O => Galactose + Melibiose  (cytosol)
   Genes: FE838_RS10285 [WP_055229316.1] or WP_264434605.1 or WP_008761722.1 or WP_055229252.1 or WP_055229090.1

Subsystem: Galactose metabolism